One subsystem of Model Exported from COBRA Toolbox (emilpaulitz/PCM), a genome-scale metabolic model of an organism or community that the file does not name: 7 reactions and 9 genes.

1. D-Fructose-1,6-bisphosphate 1-phosphohydrolase, EC 3.1.3.11
   H2O, water + Fructose 1,6-bisphosphate → Orthophosphate + 2 H+, proton + D-Fructose 6-phosphate  (chloroplast)
   Genes: ATBur_0_3G49330
   Rhea 11064, 11065; KEGG R00762; MetaNetX MNXR147046

2. D-glyceraldehyde-3-phosphate:NAD+ oxidoreductase (phosphorylating), EC 1.2.1.12, 1.2.1.59
   NAD+ + Orthophosphate + Glyceraldehyde 3-phosphate ⇌ NADH + H+, proton + 3-Phospho-D-glyceroyl phosphate  (chloroplast)
   Genes: ATBur_0_1G24940 or ATBur_0_1G71390
   Rhea 10300, 10301; KEGG R01061; MetaNetX MNXR191943

3. D-fructose-1,6-bisphosphate D-glyceraldehyde-3-phosphate-lyase (glycerone-phosphate-forming), EC 4.1.2.13
   Fructose 1,6-bisphosphate ⇌ 4 H+, proton + glycerone phosphate + Glyceraldehyde 3-phosphate  (chloroplast)
   Genes: ATBur_0_2G10110 or ATBur_0_2G21050 or ATBur_0_4G46120
   Rhea 14729, 14730; KEGG R01068; MetaNetX MNXR153519

4. ATP:3-phospho-D-glycerate 1-phosphotransferase, EC 2.7.2.3
   Adenosine 5-triphosphate + 3-Phosphoglycerate ⇌ Adenosine 5-diphosphate + 3-Phospho-D-glyceroyl phosphate  (chloroplast)
   Genes: ATBur_0_1G51190 or ATBur_0_3G21650
   Rhea 14801, 14802; KEGG R01512; MetaNetX MNXR191159

5. alpha-D-Glucose 6-phosphate ketol-isomerase, EC 5.3.1.9
   alpha-D-Glucose 6-phosphate ⇌ D-Fructose 6-phosphate  (chloroplast)
   Genes: ATBur_0_4G31710
   Rhea 11816, 11817; KEGG R02740; MetaNetX MNXR197739

6. UDP-glucose:D-fructose-6-phosphate 2-alpha-D-glucosyltransferase, EC 2.4.1.14
   UDP-Glucose + D-Fructose 6-phosphate → Uridine diphosphate + H+, proton + Sucrose 6'-phosphate  (chloroplast)
   Rhea 22172, 22173; KEGG R00766; MetaNetX MNXR152236
   Note: Evidence and GPR from Uniprot or BRENDA

7. sucrose-6F-phosphate phosphohydrolase, EC 3.1.3.24
   H2O, water + Sucrose 6'-phosphate → Orthophosphate + 2 H+, proton + Sucrose  (chloroplast)
   Rhea 19289, 19290; KEGG R00805; MetaNetX MNXR146446
   Note: Evidence and GPR from Uniprot or BRENDA

Genes: ATBur_0_3G49330, ATBur_0_1G24940, ATBur_0_1G71390, ATBur_0_2G10110, ATBur_0_2G21050, ATBur_0_4G46120, ATBur_0_1G51190, ATBur_0_3G21650, ATBur_0_4G31710

Subsystem: MetaCyc:sucrose biosynthesis I (from photosynthesis)